One subsystem of 469610.0 (lanl/friendlyNets), a genome-scale metabolic model of Burkholderiales bacterium 1_1_47: 18 reactions and 15 genes.
The model file names no subsystems; reactions are grouped by the subsystem or pathway that their identifiers have in BiGG, VMH, KEGG or MetaCyc, so a group may be only a fragment of its pathway.

reaction | equation | compartment | EC | gene rule | PMID
ATP:L-aspartate 4-phosphotransferase | ATP + L-Aspartate <=> 4-Phospho-L-aspartate + ADP | cytosol | 2.7.2.4 | EFL83526.1 | -
L-Aspartate-4-semialdehyde:NADP+ oxidoreductase (phosphorylating) | NADPH + H+ + 4-Phospho-L-aspartate => NADP + Phosphate + L-Aspartate4-semialdehyde | cytosol | 1.2.1.11 | EFL83673.1 | -
L-Homoserine:NAD+ oxidoreductase | L-Homoserine + NAD <=> NADH + H+ + L-Aspartate4-semialdehyde | cytosol | 1.1.1.3 | EFL82732.1 | -
L-Homoserine:NADP+ oxidoreductase | NADP + L-Homoserine <=> NADPH + H+ + L-Aspartate4-semialdehyde | cytosol | 1.1.1.3 | EFL82732.1 | -
ATP:L-homoserine O-phosphotransferase | ATP + L-Homoserine => O-Phospho-L-homoserine + ADP + H+ | cytosol | 2.7.1.39 | EFL82326.1 | -
O-phospho-L-homoserine phosphate-lyase (adding water;L-threonine-forming) | H2O + O-Phospho-L-homoserine => Phosphate + L-Threonine | cytosol | 4.2.3.1, 4.2.99.2 | EFL82733.1 | -
L-threonine ammonia-lyase (2-oxobutanoate-forming) | L-Threonine => 2-Oxobutyrate + NH3 | cytosol | 4.3.1.19 | EFL84104.1 | -
L-threonine acetaldehyde-lyase (glycine-forming) | L-Threonine <=> Glycine + Acetaldehyde | cytosol | 4.1.2.5 | EFL84184.1 | -
5,10-Methylenetetrahydrofolate:glycine hydroxymethyltransferase | 5-10-Methylenetetrahydrofolate + H2O + Glycine <=> Tetrahydrofolate + L-Serine | cytosol | 2.1.2.1 | EFL82111.1 | -
L-serine ammonia-lyase | L-Serine => Pyruvate + NH3 | cytosol | 4.2.1.13, 4.3.1.17, 4.3.1.19 | EFL84104.1 or (EFL82285.1 and EFL82285.1) | -
L-serine hydro-lyase [adding 1-C-(indol-3-yl)glycerol 3-phosphate; L-tryptophan and glyceraldehyde-3-phosphate-forming] | L-Serine + Indoleglycerol phosphate => H2O + L-Tryptophan + Glyceraldehyde3-phosphate | cytosol | 4.2.1.20 | EFL82302.1 | -
L-Allothreonine acetaldehyde-lyase | L-Allothreonine <=> Glycine + Acetaldehyde | cytosol | 4.1.2.48, 4.1.2.49, 4.1.2.5 | EFL84184.1 | -
O-phospho-L-serine phosphohydrolase | phosphoserine + H2O => Phosphate + L-Serine | cytosol | 3.1.3.3 | EFL83287.1 or EFL83635.1 | -
3-Phospho-D-glycerate:NAD+ 2-oxidoreductase | NAD + 3-Phosphoglycerate <=> 3-Phosphonooxypyruvate + NADH + H+ | cytosol | 1.1.1.95 | EFL83066.1 | -
3-Phosphoserine:2-oxoglutarate aminotransferase | 2-Oxoglutarate + phosphoserine <=> L-Glutamate + 3-Phosphonooxypyruvate | cytosol | 2.6.1.52 | EFL83399.1 | -
choline dehydrogenase | NAD + Choline <=> Betaine aldehyde + NADH + H+ | cytosol | 1.1.1.1 | EFL83953.1 | -
p-cumic alcohol:NAD+ oxidoreductase | H2O + NAD + Betaine aldehyde => BET + NADH + 2 H+ | cytosol | 1.2.1.8 | - | -
S-Adenosyl-L-methionine:glycine N-methyltransferase | S-Adenosyl-homocysteine + H+ + Sarcosine => S-Adenosyl-L-methionine + Glycine | cytosol | 2.1.1.156, 2.1.1.162, 2.1.1.20 | - | -

Genes: EFL84104.1, EFL82285.1, EFL83526.1, EFL82111.1, EFL82732.1, EFL83673.1, EFL82326.1, EFL83287.1, EFL83635.1, EFL82733.1, EFL83066.1, EFL84184.1, EFL83953.1, EFL82302.1, EFL83399.1

Subsystem: Glycine, serine and threonine metabolism